One subsystem of Model Exported from COBRA Toolbox (hongzhonglu/yeast_GEM_multi_omics_analysis), a genome-scale metabolic model of Saccharomyces cerevisiae S288C: 42 reactions and 19 genes.

- oleoyl-CoA + episterol ⇌ CoA + episteryl oleate in the cytoplasm. acyl-CoA:sterol acyltransferase (oleoyl-CoA:episterol), ER membrane, encoded by ARE1.
- oleoyl-CoA + ergosterol → CoA + ergosteryl oleate in the cytoplasm. acyl-CoA:sterol acyltransferase (oleoyl-CoA:ergosterol), ER membrane, encoded by ARE1 or ARE2. rxnDirection curated (PR #227)
- oleoyl-CoA + fecosterol ⇌ CoA + fecosteryl oleate in the cytoplasm. acyl-CoA:sterol acyltransferase (oleoyl-CoA:fecosterol), ER membrane, encoded by ARE1.
- oleoyl-CoA + lanosterol → CoA + lanosteryl oleate in the cytoplasm. acyl-CoA:sterol acyltransferase (oleoyl-CoA:lanosterol), ER membrane, encoded by ARE1. rxnDirection curated (PR #227)
- oleoyl-CoA + zymosterol ⇌ CoA + zymosteryl oleate in the cytoplasm. acyl-CoA:sterol acyltransferase (oleoyl-CoA:zymosterol), ER membrane, encoded by ARE1.
- palmitoleoyl-CoA(4-) + episterol ⇌ CoA + episteryl palmitoleate in the cytoplasm. acyl-CoA:sterol acyltransferase (palmitoleoyl-CoA:episterol), ER membrane, encoded by ARE1.
- palmitoleoyl-CoA(4-) + ergosterol ⇌ CoA + ergosteryl palmitoleate in the cytoplasm. acyl-CoA:sterol acyltransferase (palmitoleoyl-CoA:ergosterol), ER membrane, encoded by ARE1 or ARE2.
- palmitoleoyl-CoA(4-) + fecosterol ⇌ CoA + fecosteryl palmitoleate in the cytoplasm. acyl-CoA:sterol acyltransferase (palmitoleoyl-CoA:fecosterol), ER membrane, encoded by ARE1.
- palmitoleoyl-CoA(4-) + lanosterol ⇌ CoA + lanosteryl palmitoleate in the cytoplasm. acyl-CoA:sterol acyltransferase (palmitoleoyl-CoA:lanosterol), ER membrane, encoded by ARE1.
- palmitoleoyl-CoA(4-) + zymosterol ⇌ CoA + zymosteryl palmitoleate in the cytoplasm. acyl-CoA:sterol acyltransferase (palmitoleoyl-CoA:zymosterol), ER membrane, encoded by ARE1.
- ergosta-5,7,22,24(28)-tetraen-3beta-ol + H+ + NADPH → ergosterol + NADP(+) in the cytoplasm. C-s24 sterol reductase, encoded by ERG4.
- (S)-2,3-epoxysqualene → lanosterol in the cytoplasm. lanosterol synthase, encoded by ERG7.
- 2 H+ + lanosterol + 3 NADPH + 3 oxygen → 4,4-dimethyl-5alpha-cholesta-8,14,24-trien-3beta-ol + formate + 4 H2O + 3 NADP(+) in the cytoplasm. cytochrome P450 lanosterol 14-alpha-demethylase (NADP), encoded by ERG11 and NCP1.
- 4,4-dimethyl-5alpha-cholesta-8,14,24-trien-3beta-ol + H+ + NADPH → 14-demethyllanosterol + NADP(+) in the cytoplasm. C-14 sterol reductase, encoded by ERG24.
- 14-demethyllanosterol + 5 H+ + 3 oxygen + 6 Ferrocytochrome b5 → 4beta-methylzymosterol-4alpha-carboxylic acid + 4 H2O + 6 Ferricytochrome b5 in the cytoplasm. C-4 sterol methyl oxidase (4,4-dimethylzymosterol), encoded by ERG25. model.S(601,217) curated (PR #222)
- 4beta-methylzymosterol-4alpha-carboxylic acid + NAD → 3-dehydro-4-methylzymosterol + CO2 + NADH in the cytoplasm. C-3 sterol dehydrogenase (4-methylzymosterol), encoded by ERG26. model.S(601,211) curated (PR #222)
- 3-dehydro-4-methylzymosterol + H+ + NADPH → 4alpha-methylzymosterol + NADP(+) in the cytoplasm. C-3 sterol keto reductase (4-methylzymosterol), encoded by ERG27.
- 4alpha-methylzymosterol + H+ + NADPH + oxygen → H2O + NADP(+) + zymosterol intermediate 1a in the cytoplasm. C-4 methyl sterol oxidase, encoded by ERG25.
- NADP(+) + zymosterol intermediate 1c → CO2 + NADPH + zymosterol intermediate 2 in the cytoplasm. C-3 sterol dehydrogenase, encoded by ERG26. model.S(601,210) curated (PR #222)
- H+ + NADPH + zymosterol intermediate 2 → NADP(+) + zymosterol in the cytoplasm. C-3 sterol keto reductase (zymosterol), encoded by ERG27.
- S-adenosyl-L-methionine + zymosterol → fecosterol + H+ + S-adenosyl-L-homocysteine in the cytoplasm. S-adenosyl-methionine delta-24-sterol-c-methyltransferase, encoded by ERG6.
- fecosterol → episterol in the cytoplasm. C-8 sterol isomerase, encoded by ERG2.
- episterol + H+ + NADPH + oxygen → ergosta-5,7,24(28)-trien-3beta-ol + 2 H2O + NADP(+) in the cytoplasm. C-5 sterol desaturase, encoded by ERG3.
- oxygen + S-adenosyl-L-methionine + zymosterol → ergosta-5,7,22,24(28)-tetraen-3beta-ol + H+ + 2 H2O + S-adenosyl-L-homocysteine in the cytoplasm. cholestenol delta-isomerase, lumped reaction, no gene assigned.
- H+ + NADPH + oxygen + zymosterol intermediate 1a → 2 H2O + NADP(+) + zymosterol intermediate 1b in the cytoplasm. C-4 methyl sterol oxidase, encoded by ERG25.
- NADPH + oxygen + zymosterol intermediate 1b → H2O + NADP(+) + zymosterol intermediate 1c in the cytoplasm. C-4 methyl sterol oxidase, encoded by ERG25. model.S(601,216) curated (PR #222)
- H+ + NADH + oxygen + squalene → (S)-2,3-epoxysqualene + H2O + NAD in the cytoplasm. squalene epoxidase (NAD), encoded by ERG1.
- H+ + NADPH + oxygen + squalene → (S)-2,3-epoxysqualene + H2O + NADP(+) in the cytoplasm. squalene epoxidase (NADP), encoded by ERG1.
- 2 farnesyl diphosphate + H+ + NADPH → 2 diphosphate + NADP(+) + squalene in the cytoplasm. squalene synthase, encoded by ERG9.
- ergosterol + UDP-D-glucose → ergosterol 3-beta-D-glucoside + H+ + UDP in the cytoplasm. UDP-glucose:ergosterol glucosyltransferase, encoded by ATG26.
- ergosteryl palmitoleate + H2O → ergosterol + H+ + palmitoleate in the cytoplasm. ergosteryl ester hydrolase (16:1), lipid particle, encoded by TGL1 or YEH1.
- H2O + ergosteryl oleate → ergosterol + H+ + oleate in the cytoplasm. ergosteryl ester hydrolase (18:1), lipid particle, encoded by TGL1 or YEH1.
- H2O + episteryl palmitoleate → H+ + palmitoleate + episterol in the cytoplasm. episteryl ester hydrolase (16:1), lipid particle, encoded by YEH1.
- H2O + episteryl oleate → H+ + oleate + episterol in the cytoplasm. episteryl ester hydrolase (18:1), lipid particle, encoded by YEH1.
- H2O + fecosteryl palmitoleate → fecosterol + H+ + palmitoleate in the cytoplasm. fecosteryl ester hydrolase (16:1), lipid particle, encoded by YEH1.
- H2O + fecosteryl oleate → fecosterol + H+ + oleate in the cytoplasm. fecosteryl ester hydrolase (18:1), lipid particle, encoded by YEH1.
- H2O + lanosteryl palmitoleate → H+ + palmitoleate + lanosterol in the cytoplasm. lanosteryl ester hydrolase (16:1), lipid particle, encoded by YEH1.
- H2O + lanosteryl oleate → H+ + oleate + lanosterol in the cytoplasm. lanosteryl ester hydrolase (18:1), lipid particle, encoded by YEH1.
- H2O + zymosteryl palmitoleate → H+ + zymosterol + palmitoleate in the cytoplasm. zymosteryl ester hydrolase (16:1), lipid particle, encoded by YEH1.
- H2O + zymosteryl oleate → H+ + zymosterol + oleate in the cytoplasm. zymosteryl ester hydrolase (18:1), lipid particle, encoded by YEH1.
- H2O + zymosteryl palmitoleate → H+ + zymosterol + palmitoleate in the cytoplasm. zymosteryl ester hydrolase (16:1), cell envelope, encoded by YEH2.
- H2O + zymosteryl oleate → H+ + zymosterol + oleate in the cytoplasm. zymosteryl ester hydrolase (18:1), cell envelope, encoded by YEH2.

Genes: ARE1, ARE2, ERG24, ERG26, ERG27, ERG25, ERG3, ERG2, ERG4, ERG11, NCP1, ERG7, ERG6, ERG1, ERG9, ATG26, TGL1, YEH1, YEH2

Subsystem: Steroid biosynthesis